One subsystem of metaCycRxns (SysBioChalmers/RAVEN), a genome-scale metabolic model of an organism or community that the file does not name: 7 reactions.

1. 1,4-beta-D-mannan mannobiohydrolase, EC 3.2.1.100
   1-4-Mannan + n WATER → n-1 CPD-13746

2. RXN-15344, EC 5.1.3.11
   4-O-D-mannopyranosyl-D-mannose ⇌ (Glc)1 (Man)1
   Evidence: PMID 21539815, 23093406, 24217874

3. 4-O-beta-D-mannopyranosyl-D-glucopyranose:phosphate alpha-D-mannosyltransferase, EC 2.4.1.281
   (Glc)1 (Man)1 + Phosphate ⇌ D-Glucose + D-Mannose1-phosphate

4. D-Mannose 6-phosphate 1,6-phosphomutase, EC 5.4.2.8
   D-Mannose1-phosphate ⇌ D-mannose-6-phosphate

5. D-mannose-6-phosphate aldose-ketose-isomerase, EC 5.3.1.8
   D-mannose-6-phosphate ⇌ 6-O-phosphonato-beta-D-fructofuranose

6. RXN-15202, EC 2.4.1.319
   Phosphate ⇌ D-Mannose1-phosphate

7. 1,4-beta-D-mannan mannanohydrolase, EC 3.2.1.78
   1-4-Mannan + H2O → 2 Short-Mannan

Subsystem: beta-(1,4)-mannan degradation